One subsystem of Recon3_3 (opencobra/COBRA.papers), a genome-scale metabolic model of Homo sapiens: 48 reactions and 42 genes.
The model file names no subsystems; reactions are grouped by the subsystem or pathway that their identifiers have in BiGG, VMH, KEGG or MetaCyc, so a group may be only a fragment of its pathway.

1. Acetylornithine Deacetylase, EC 3.5.1.16
   H2O + N(2)-Acetyl-L-Ornithine -> Acetate + Ornithine  (cytosol)
   Genes: ACY1
   Evidence: PMID 2006156

2. Ornithine Decarboxylase, EC 4.1.1.17
   H+ + Ornithine -> CO2 + Putrescine  (cytosol)
   Genes: ODC1
   Evidence: PMID 2317811
   Note: JLR- added proton to balance

3. Putrescine Acetyltransferase, EC 2.3.1.57
   Acetyl Coenzyme A + Putrescine -> H+ + CoA + N-Acetylputrescine  (cytosol)
   Genes: SAT1 or SAT2
   Evidence: PMID 12803540

4. N-Acetylputrescine: Oxygen Oxireductase (Deaminating), EC 1.4.3.4
   H2O + Oxygen + N-Acetylputrescine -> Hydrogen Peroxide + Ammonium + 4-Acetamidobutanal  (cytosol)
   Genes: MAOA or MAOB
   Evidence: PMID 4156831

5. N4-Acetylaminobutanal:NAD+ Oxidoreductase, EC 1.2.1.36
   H2O + NAD+ + 4-Acetamidobutanal -> 2 H+ + NADH + 4-Acetamidobutanoate  (cytosol)
   Genes: ALDH1A2 or ALDH7A1 or ALDH1A1 or ALDH3A2 or ALDH1A2 or ALDH9A1 or ALDH1A2

6. Putrescine:Oxygen Oxidoreductase (Deaminating), EC 1.4.3.6
   H2O + Oxygen + Putrescine -> Hydrogen Peroxide + Ammonium + 4-Aminobutanal  (cytosol)
   Genes: AOC1 or AOC2 or AOC3 or AOC2
   Evidence: PMID 9119395

7. Aminobutyraldehyde Dehydrogenase, EC 1.2.1.19
   H2O + NAD+ + 4-Aminobutanal -> 2 H+ + NADH + 4-Aminobutanoate  (cytosol)
   Genes: ALDH9A1
   Evidence: PMID 8786138

8. Spermidine Synthase, EC 2.5.1.16
   S-Adenosylmethioninamine + Putrescine -> H+ + 5-Methylthioadenosine + Spermidine  (cytosol)
   Genes: SRM
   Evidence: PMID 2069720, 8343131

9. 5'-Methylthioadenosine Phosphorylase, EC 2.4.2.28
   Orthophosphate + 5-Methylthioadenosine -> Adenine + 5-Methylthio-5-Deoxy-D-Ribose 1-Phosphate  (cytosol)
   Genes: MTAP
   Evidence: PMID 16000004, 2543672, 3091600

10. 5-Methylthioribose-1-Phosphate Isomerase, EC 5.3.1.23
   5-Methylthio-5-Deoxy-D-Ribose 1-Phosphate <-> 5-Methylthio-5-Deoxy-D-Ribulose 1-Phosphate  (cytosol)
   Evidence: PMID 2543672

11. 5-Methylthio-5-Deoxy-D-Ribulose 1-Phosphate Dehydratase, EC 4.2.1.109
   5-Methylthio-5-Deoxy-D-Ribulose 1-Phosphate -> H2O + 2,3-Diketo-5-Methylthio-1-Phosphopentane  (cytosol)
   Evidence: PMID 2543672
   Note: JLR- Based on reaction given for B. subtilis (Sekowska A and A. Danchin paper(2002) )

12. 2, 3-Diketo-5-Methylthio-1-Phosphopentane Degradation Reaction
   H2O + Oxygen + 2,3-Diketo-5-Methylthio-1-Phosphopentane -> 2 H+ + Orthophosphate + Formate + 2-Keto-4-Methylthiobutyrate  (cytosol)
   Evidence: PMID 2543672
   Note: JLR- based on B. subtilis and K. pneumoniae reactions (not sure about the h2o and h)

13. 2-Keto-4-Methylthiobutyrate Transamination
   2 H+ + L-Glutamine + 2-Keto-4-Methylthiobutyrate -> L-Glutamate + L-Methionine  (cytosol)

14. Adenosylmethionine Decarboxylase, EC 4.1.1.50
   H+ + S-Adenosyl-L-Methionine -> CO2 + S-Adenosylmethioninamine  (cytosol)
   Genes: AMD1
   Evidence: PMID 2460457

15. Arginine Decarboxylase, Mitochondrial, EC 4.1.1.19
   H+ + L-Arginine -> CO2 + Agmatine  (mitochondrion)
   Genes: AZIN2
   Evidence: PMID 14752610

16. Agmatinase, Mitochondrial, EC 3.5.3.11
   H2O + Agmatine -> Putrescine + Urea  (mitochondrion)
   Genes: AGMAT
   Evidence: PMID 11804860, 11914032, 15028567, 15465778

17. D-Proline Oxidase, Perixosomal, EC 1.4.3.3
   Oxygen + D-Proline -> H+ + Hydrogen Peroxide + 1-Pyrroline-2-Carboxylate  (peroxisome)
   Genes: DAO
   Evidence: PMID 16141519
   Note: MM. rat brain activity, presumed to be in mammalians

18. N4-Acetylaminobutanal:NAD+ Oxidoreductase, Mitochondrial, EC 1.2.1.3
   H2O + NAD+ + 4-Acetamidobutanal -> 2 H+ + NADH + 4-Acetamidobutanoate  (mitochondrion)
   Genes: ALDH2 or ALDH4A1 or ALDH1B1

19. L-Proline, 2-Oxoglutarate:Oxygen Oxidoreductase (4-Hydroxylating), Endoplasmatic Reticulum, EC 1.14.11.2
   Oxygen + 2-Oxoglutarate + L-Proline -> CO2 + Succinate + Trans-4-Hydroxy-L-Proline  (endoplasmic reticulum)
   Genes: (P4HA1 and P4HB) or (P4HA2 and P4HB)
   Evidence: PMID 12714038, 2543975, 3034602

20. N1-acetylspermidine oxidase, EC 1.5.3.11
   H2O + Oxygen + N(1)-Acetylspermidine -> Hydrogen Peroxide + Putrescine + Acetamidopropanal  (cytosol)
   Evidence: PMID 11454677, 9359869

21. N1-acetylspermine oxidase, EC 1.5.3.11
   H2O + Oxygen + N(1)-Acetylspermine -> Hydrogen Peroxide + Spermidine + Acetamidopropanal  (cytosol)
   Evidence: PMID 11454677, 9359869

22. Carbamoyl-Phosphate Synthase (Glutamine-Hydrolysing), EC 6.3.5.5
   H2O + 2 ATP + Bicarbonate + L-Glutamine -> 2 H+ + 2 ADP + Orthophosphate + L-Glutamate + Carbamoyl Phosphate  (cytosol)
   Genes: CAD

23. L-Erythro-4-Hydroxyglutamate:2-Oxoglutarate Aminotransferase, EC 2.6.1.1
   2-Oxoglutarate + Erythro-4-Hydroxy-L-Glutamate -> L-Glutamate + 4-Hydroxy-2-Oxoglutarate  (cytosol)
   Genes: GOT1
   Evidence: PMID 13948827
   Note: NCD. measured in rat liver and activity is presumed to be in mammalians; substrate erythro-4-hydroxyglutamate is found in humans

24. L-Glutamate 5-Semialdehyde Dehydratase (Spontaneous), EC 2.4.1.38
   L-Glutamate 5-Semialdehyde -> H2O + H+ + 1-Pyrroline-5-Carboxylate  (cytosol)
   Evidence: PMID 10037775
   Note: Needed in L-proline biosynthesis

25. Pyrroline-5-Carboxylate Reductase, EC 1.5.1.2
   2 H+ + NADPH + 1-Pyrroline-5-Carboxylate -> NADP+ + L-Proline  (cytosol)
   Genes: PYCR2 or PYCR3 or PYCR1
   Evidence: PMID 11458019

26. L-ProlineNAD+ 5-Oxidoreductase, EC 1.5.1.2
   NAD+ + L-Proline -> 2 H+ + NADH + 1-Pyrroline-5-Carboxylate  (cytosol)
   Genes: PRODH2
   Evidence: PMID 11458019

27. Proline Dehydrogenase, EC 1.5.99.8
   FAD + L-Proline -> H+ + FADH2 + 1-Pyrroline-5-Carboxylate  (cytosol)
   Genes: PRODH2
   Evidence: PMID 10192398

28. L-Proline, 2-Oxoglutarate:Oxygen Oxidoreductase (4-Hydroxylating), EC 1.14.11.2
   Oxygen + 2-Oxoglutarate + L-Proline -> CO2 + Succinate + Trans-4-Hydroxy-L-Proline  (cytosol)
   Genes: P4HA2 or P4HA1 or P4HA3
   KEGG R01252

29. HMR 4782, EC 1.5.99.-
   Oxygen + H+ + Trans-4-Hydroxy-L-Proline -> 2 H2O + L-1-Pyrroline-3-Hydroxy-5-Carboxylate  (cytosol)

30. L-Ornithine Carboxy-Lyase (Putrescine-Forming), EC 4.1.1.17
   H+ + Ornithine -> Putrescine + CO2  (extracellular space)
   Genes: ODC1
   Evidence: PMID 10623504, 15670771, 6853503, 8608396
   KEGG R00670

31. L-4-Hydroxyglutamate Semialdehyde Dehydrogenase, Mitochondrial, EC 1.2.1, 1.2.1.88
   H2O + NAD+ + L-4-Hydroxyglutamic Semialdehyde -> 2 H+ + NADH + Erythro-4-Hydroxy-L-Glutamate  (mitochondrion)
   Genes: ALDH4A1 or ALDH4A1
   Evidence: PMID 15849464

32. L-Erythro-4-Hydroxyglutamate:2-Oxoglutarate Aminotransferase 2, Mitochondrial, EC 2.6.1.21
   Erythro-4-Hydroxy-L-Glutamate + Oxaloacetate -> L-Aspartate + 4-Hydroxy-2-Oxoglutarate  (mitochondrion)
   Genes: GOT2
   Evidence: PMID 12660328, 15849464
   Note: NCD SAB oaa -> asp-L

33. 2-Dehydro-3-Deoxy-Phosphogluconate Aldolase, Mitochondrial, EC 4.1.2.14
   4-Hydroxy-2-Oxoglutarate <-> Pyruvate + Glyoxylate  (mitochondrion)
   Evidence: PMID 12660328, 14193832, 15849464, 9783918
   Note: IT rxn is done by 4.1.2.14 and 4.1.3.16 mitochondrial isozyme - NCD

34. L-Erythro-4-Hydroxyglutamate:2-Oxoglutarate Aminotransferase, Mitochondrial, EC 2.6.1.1
   2-Oxoglutarate + Erythro-4-Hydroxy-L-Glutamate -> L-Glutamate + 4-Hydroxy-2-Oxoglutarate  (mitochondrion)
   Genes: GOT2
   Evidence: PMID 15849464

35. L-1-Pyrroline-3-Hydroxy-5-Carboxylate:NADP+ Oxidoreductase, EC 1.2.1.88
   2 H2O + NADP+ + L-1-Pyrroline-3-Hydroxy-5-Carboxylate <-> H+ + NADPH + Erythro-4-Hydroxy-L-Glutamate  (mitochondrion)
   Genes: ALDH4A1
   Evidence: PMID 1286669, 2211729

36. Argininosuccinate Synthase, EC 6.3.4.5
   ATP + L-Aspartate + L-Citrulline -> H+ + AMP + Diphosphate + L-Arginosuccinic Acid  (cytosol)
   Genes: ASS1 or ASS1

37. Argininosuccinate Lyase, EC 4.3.2.1
   L-Arginosuccinic Acid <-> Fumarate + L-Arginine  (cytosol)
   Genes: ASL
   Evidence: PMID 11747432, 12408190, 3463959

38. Nitric Oxide Synthase (Intermediate Forming), EC 1.14.13.39
   Oxygen + H+ + NADPH + L-Arginine -> H2O + NADP+ + N-(Omega)-Hydroxyarginine  (cytosol)
   Genes: NOS3 or NOS2P2 or NOS1 or NOS2 or NOS2 or NOS2P1
   Evidence: PMID 7545544, 7558036

39. Nitric Oxide Synthase (No Forming), EC 1.14.13.39
   Oxygen + NADPH + N-(Omega)-Hydroxyarginine -> H2O + H+ + NADP+ + L-Citrulline + Nitric Oxide  (cytosol)
   Genes: NOS3 or NOS2P2 or NOS1 or NOS2 or NOS2 or NOS2P1
   Evidence: PMID 7545544, 7558036

40. L-Arginine, NADPH:Oxygen Oxidoreductase (Nitric-Oxide-Forming), EC 1.14.13.39
   2 Oxygen + 2 NADPH + L-Arginine -> 2 H2O + 2 NADP+ + L-Citrulline + Nitric Oxide  (cytosol)
   Genes: NOS2 or NOS1 or NOS3
   Evidence: PMID 11125020, 7515853

41. Pyrroline-5-Carboxylate Reductase, Mitochondrial, EC 1.5.1.2
   2 H+ + NADPH + 1-Pyrroline-5-Carboxylate -> NADP+ + L-Proline  (mitochondrion)
   Genes: PYCR1 or PYCR1

42. Proline Oxidase (NAD), Mitochondrial, EC 1.5.1.2, 1.5.99.8
   NAD+ + L-Proline -> 2 H+ + NADH + 1-Pyrroline-5-Carboxylate  (mitochondrion)
   Genes: PRODH
   Evidence: PMID 10192398

43. Pyrroline-5-Carboxylate Reductase, Mitochondrial, EC 1.5.1.2
   2 H+ + NADH + 1-Pyrroline-5-Carboxylate -> NAD+ + L-Proline  (mitochondrion)
   Genes: PYCR1 or PYCR1
   Note: PRO1x is irreversible in the other direction

44. Proline Dehydrogenase, Mitochondrial, EC 1.5.99.8
   FAD + L-Proline -> H+ + FADH2 + 1-Pyrroline-5-Carboxylate  (mitochondrion)
   Genes: PRODH
   Evidence: PMID 10192398

45. L-Proline, 2-Oxoglutarate:Oxygen Oxidoreductase (4-Hydroxylating), EC 1.14.11.2
   Oxygen + 2-Oxoglutarate + L-Proline -> CO2 + Succinate + Trans-4-Hydroxy-L-Proline  (mitochondrion)
   Genes: P4HA2 or P4HA1 or P4HA3
   KEGG R01252

46. HMR 4783, EC 1.5.99.-
   Oxygen + H+ + Trans-4-Hydroxy-L-Proline -> 2 H2O + L-1-Pyrroline-3-Hydroxy-5-Carboxylate  (mitochondrion)

47. L-1-Pyrroline-3-Hydroxy-5-Carboxylate Dehydrogenase, EC 1.5.1.12
   2 H2O + NAD+ + L-1-Pyrroline-3-Hydroxy-5-Carboxylate -> H+ + NADH + Erythro-4-Hydroxy-L-Glutamate  (mitochondrion)
   Genes: ALDH4A1 or ALDH4A1
   Evidence: PMID 12660328, 15849464, 500817

48. L-1-Pyrroline-3-Hydroxy-5-Carboxylate Spontaneous Conversion to L-4-Hydroxyglutamate Semialdehyde, Mitochondrial, EC 5.3.1.9
   H2O + H+ + L-1-Pyrroline-3-Hydroxy-5-Carboxylate <-> L-4-Hydroxyglutamic Semialdehyde  (mitochondrion)
   Evidence: PMID 12660328, 15849464
   Note: taken from KEGG map. No enzyme assigned, so assumed this is a non-enzymatic reaction. NCD

Subsystem: Arginine and proline metabolism